Biosynthesis of amino acids - Salmonella enterica subsp. enterica serovar Paratyphi B
KEGG pathway spq01230
Organism: Salmonella enterica subsp. enterica serovar Paratyphi B (Prokaryotes > Bacteria > Enterobacteria > Salmonella)
Derived from the reference map by orthology, which does not show that the pathway is active here.
Class: Pathway map

Valine/isoleucine biosynthesis, pyruvate => valine / 2-oxobutanoate => isoleucine (module M00019, complete in this genome)
1) Pyruvate => (S)-2-Acetolactate. (S)-2-Acetolactate + CO2 <=> 2 Pyruvate (R00226, EC 2.2.1.6). Catalysed by acetolactate synthase I/II/III large subunit: SPAB_00147, SPAB_04719, SPAB_04846; acetolactate synthase I/III small subunit: SPAB_00148, SPAB_04717; acetolactate synthase II small subunit: SPAB_04847.
2) (S)-2-Acetolactate <=> 3-Hydroxy-3-methyl-2-oxobutanoic acid (R05071, EC 1.1.1.86). Catalysed by ketol-acid reductoisomerase: SPAB_04854.
3) 3-Hydroxy-3-methyl-2-oxobutanoic acid => (R)-2,3-Dihydroxy-3-methylbutanoate. (R)-2,3-Dihydroxy-3-methylbutanoate + NADP+ <=> 3-Hydroxy-3-methyl-2-oxobutanoic acid + NADPH + H+ (R04440, EC 1.1.1.86). Catalysed by ketol-acid reductoisomerase: SPAB_04854.
  Alternative to steps 2-3: (S)-2-Acetolactate => (R)-2,3-Dihydroxy-3-methylbutanoate. (R)-2,3-Dihydroxy-3-methylbutanoate + NADP+ <=> (S)-2-Acetolactate + NADPH + H+ (R04439, EC 1.1.1.86). Catalysed by ketol-acid reductoisomerase: SPAB_04854.
4) (R)-2,3-Dihydroxy-3-methylbutanoate => 3-Methyl-2-oxobutanoic acid. (R)-2,3-Dihydroxy-3-methylbutanoate <=> 3-Methyl-2-oxobutanoic acid + H2O (R04441, EC 4.2.1.9). Catalysed by dihydroxy-acid dehydratase: SPAB_04386, SPAB_04849.
5) 3-Methyl-2-oxobutanoic acid <=> L-Valine. L-Valine + 2-Oxoglutarate <=> 3-Methyl-2-oxobutanoic acid + L-Glutamate (R01214, EC 2.6.1.42). Catalysed by branched-chain amino acid aminotransferase: SPAB_04848.
6) New starting compound: 2-Oxobutanoate => (S)-2-Aceto-2-hydroxybutanoate. Pyruvate + 2-Oxobutanoate <=> (S)-2-Aceto-2-hydroxybutanoate + CO2 (R08648, EC 2.2.1.6). Catalysed by acetolactate synthase I/II/III large subunit: SPAB_00147, SPAB_04719, SPAB_04846; acetolactate synthase I/III small subunit: SPAB_00148, SPAB_04717; acetolactate synthase II small subunit: SPAB_04847.
7) (S)-2-Aceto-2-hydroxybutanoate <=> (R)-3-Hydroxy-3-methyl-2-oxopentanoate (R05069, EC 1.1.1.86). Catalysed by ketol-acid reductoisomerase: SPAB_04854.
8) (R)-3-Hydroxy-3-methyl-2-oxopentanoate => (R)-2,3-Dihydroxy-3-methylpentanoate. (R)-2,3-Dihydroxy-3-methylpentanoate + NADP+ <=> (R)-3-Hydroxy-3-methyl-2-oxopentanoate + NADPH + H+ (R05068, EC 1.1.1.86). Catalysed by ketol-acid reductoisomerase: SPAB_04854.
9) (R)-2,3-Dihydroxy-3-methylpentanoate => (S)-3-Methyl-2-oxopentanoic acid. (R)-2,3-Dihydroxy-3-methylpentanoate <=> (S)-3-Methyl-2-oxopentanoic acid + H2O (R05070, EC 4.2.1.9). Catalysed by dihydroxy-acid dehydratase: SPAB_04386, SPAB_04849.
10) (S)-3-Methyl-2-oxopentanoic acid <=> L-Isoleucine. L-Isoleucine + 2-Oxoglutarate <=> (S)-3-Methyl-2-oxopentanoic acid + L-Glutamate (R02199, EC 2.6.1.42). Catalysed by branched-chain amino acid aminotransferase: SPAB_04848.

Lysine biosynthesis, succinyl-DAP pathway, aspartate => lysine (module M00016, complete in this genome)
1) L-Aspartate => 4-Phospho-L-aspartate. ATP + L-Aspartate <=> ADP + 4-Phospho-L-aspartate (R00480, EC 2.7.2.4). Catalysed by aspartate kinase: SPAB_05199; bifunctional aspartokinase / homoserine dehydrogenase 1: SPAB_00002; bifunctional aspartokinase / homoserine dehydrogenase 2: SPAB_05082.
2) 4-Phospho-L-aspartate => L-Aspartate 4-semialdehyde. L-Aspartate 4-semialdehyde + Orthophosphate + NADP+ <=> 4-Phospho-L-aspartate + NADPH + H+ (R02291, EC 1.2.1.11). Catalysed by aspartate-semialdehyde dehydrogenase: SPAB_04395.
3) L-Aspartate 4-semialdehyde => (2S,4S)-4-Hydroxy-2,3,4,5-tetrahydrodipicolinate. L-Aspartate 4-semialdehyde + Pyruvate <=> (2S,4S)-4-Hydroxy-2,3,4,5-tetrahydrodipicolinate + H2O (R10147, EC 4.3.3.7). Catalysed by 4-hydroxy-tetrahydrodipicolinate synthase: SPAB_00460.
4) (2S,4S)-4-Hydroxy-2,3,4,5-tetrahydrodipicolinate => 2,3,4,5-Tetrahydrodipicolinate. 2,3,4,5-Tetrahydrodipicolinate + NAD+ + H2O <=> (2S,4S)-4-Hydroxy-2,3,4,5-tetrahydrodipicolinate + NADH + H+ (R04198, EC 1.17.1.8). Catalysed by 4-hydroxy-tetrahydrodipicolinate reductase: SPAB_00076. Alternatively: 2,3,4,5-Tetrahydrodipicolinate + NADP+ + H2O <=> (2S,4S)-4-Hydroxy-2,3,4,5-tetrahydrodipicolinate + NADPH + H+ (R04199, EC 1.17.1.8). Catalysed by 4-hydroxy-tetrahydrodipicolinate reductase: SPAB_00076.
5) 2,3,4,5-Tetrahydrodipicolinate => N-Succinyl-2-L-amino-6-oxoheptanedioate. Succinyl-CoA + 2,3,4,5-Tetrahydrodipicolinate + H2O <=> CoA + N-Succinyl-2-L-amino-6-oxoheptanedioate (R04365, EC 2.3.1.117). Catalysed by 2,3,4,5-tetrahydropyridine-2,6-dicarboxylate N-succinyltransferase: SPAB_00272.
6) N-Succinyl-2-L-amino-6-oxoheptanedioate => N-Succinyl-LL-2,6-diaminoheptanedioate. N-Succinyl-LL-2,6-diaminoheptanedioate + 2-Oxoglutarate <=> N-Succinyl-2-L-amino-6-oxoheptanedioate + L-Glutamate (R04475, EC 2.6.1.17). Catalysed by acetylornithine/N-succinyldiaminopimelate aminotransferase: SPAB_04314.
7) N-Succinyl-LL-2,6-diaminoheptanedioate => LL-2,6-Diaminoheptanedioate. N-Succinyl-LL-2,6-diaminoheptanedioate + H2O <=> Succinate + LL-2,6-Diaminoheptanedioate (R02734, EC 3.5.1.18). Catalysed by succinyl-diaminopimelate desuccinylase: SPAB_00466.
8) LL-2,6-Diaminoheptanedioate <=> meso-2,6-Diaminoheptanedioate (R02735, EC 5.1.1.7). Catalysed by diaminopimelate epimerase: SPAB_04899.
9) meso-2,6-Diaminoheptanedioate => L-Lysine. meso-2,6-Diaminoheptanedioate <=> L-Lysine + CO2 (R00451, EC 4.1.1.20). Catalysed by diaminopimelate decarboxylase: SPAB_03752.

Methionine biosynthesis, aspartate => homoserine => methionine (module M00017, complete in this genome)
1) L-Aspartate => 4-Phospho-L-aspartate. Reaction R00480 (SPAB_05199, SPAB_00002, SPAB_05082), as in step 1 of module M00016.
2) 4-Phospho-L-aspartate => L-Aspartate 4-semialdehyde. Reaction R02291 (SPAB_04395), as in step 2 of module M00016.
3) L-Aspartate 4-semialdehyde => L-Homoserine. L-Homoserine + NAD+ <=> L-Aspartate 4-semialdehyde + NADH + H+ (R01773, EC 1.1.1.3). Catalysed by bifunctional aspartokinase / homoserine dehydrogenase 1: SPAB_00002; bifunctional aspartokinase / homoserine dehydrogenase 2: SPAB_05082. Alternatively: L-Homoserine + NADP+ <=> L-Aspartate 4-semialdehyde + NADPH + H+ (R01775, EC 1.1.1.3). Catalysed by bifunctional aspartokinase / homoserine dehydrogenase 1: SPAB_00002; bifunctional aspartokinase / homoserine dehydrogenase 2: SPAB_05082.
4) L-Homoserine => O-Succinyl-L-homoserine. Succinyl-CoA + L-Homoserine <=> CoA + O-Succinyl-L-homoserine (R01777, EC 2.3.1.46). Catalysed by homoserine O-succinyltransferase/O-acetyltransferase: SPAB_05175.
5) O-Succinyl-L-homoserine => L-Cystathionine. O-Succinyl-L-homoserine + L-Cysteine <=> L-Cystathionine + Succinate (R03260, EC 2.5.1.48). Catalysed by cystathionine gamma-synthase: SPAB_05081.
6) From the product of step 3: L-Homoserine => O-Phospho-L-homoserine. ATP + L-Homoserine <=> ADP + O-Phospho-L-homoserine (R01771, EC 2.7.1.39). Catalysed by homoserine kinase: SPAB_00003.
7) O-Phospho-L-homoserine => L-Cystathionine. Reaction R13363. No gene is listed for this step.
8) L-Cystathionine => L-Homocysteine. L-Cystathionine + H2O <=> L-Homocysteine + Ammonia + Pyruvate (R01286, EC 4.4.1.13). Catalysed by cysteine-S-conjugate beta-lyase: SPAB_03945; cysteine-S-conjugate beta-lyase: SPAB_01742, SPAB_01855.
9) L-Homocysteine => L-Methionine. 5-Methyltetrahydrofolate + L-Homocysteine <=> Tetrahydrofolate + L-Methionine (R00946, EC 2.1.1.13). Catalysed by 5-methyltetrahydrofolate--homocysteine methyltransferase: SPAB_05182. Alternatively: 5-Methyltetrahydropteroyltri-L-glutamate + L-Homocysteine <=> Tetrahydropteroyltri-L-glutamate + L-Methionine (R04405, EC 2.1.1.14). Catalysed by 5-methyltetrahydropteroyltriglutamate--homocysteine methyltransferase: SPAB_04918.

Histidine biosynthesis, PRPP => histidine (module M00026, complete in this genome)
1) 5-Phospho-alpha-D-ribose 1-diphosphate => 1-(5-Phospho-D-ribosyl)-ATP. 1-(5-Phospho-D-ribosyl)-ATP + Diphosphate <=> ATP + 5-Phospho-alpha-D-ribose 1-diphosphate (R01071, EC 2.4.2.17). Catalysed by ATP phosphoribosyltransferase: SPAB_00962.
2) 1-(5-Phospho-D-ribosyl)-ATP => Phosphoribosyl-AMP. 1-(5-Phospho-D-ribosyl)-ATP + H2O <=> Phosphoribosyl-AMP + Diphosphate (R04035, EC 3.6.1.31). Catalysed by phosphoribosyl-AMP cyclohydrolase / phosphoribosyl-ATP pyrophosphohydrolase: SPAB_00955.
3) Phosphoribosyl-AMP => 5-(5-Phospho-D-ribosylaminoformimino)-1-(5-phosphoribosyl)-imidazole-4-carboxamide. Phosphoribosyl-AMP + H2O <=> 5-(5-Phospho-D-ribosylaminoformimino)-1-(5-phosphoribosyl)-imidazole-4-carboxamide (R04037, EC 3.5.4.19). Catalysed by phosphoribosyl-AMP cyclohydrolase / phosphoribosyl-ATP pyrophosphohydrolase: SPAB_00955.
4) 5-(5-Phospho-D-ribosylaminoformimino)-1-(5-phosphoribosyl)-imidazole-4-carboxamide <=> N-(5'-Phospho-D-1'-ribulosylformimino)-5-amino-1-(5''-phospho-D-ribosyl)-4-imidazolecarboxamide (R04640, EC 5.3.1.16). Catalysed by phosphoribosylformimino-5-aminoimidazole carboxamide ribotide isomerase: SPAB_00957.
5) N-(5'-Phospho-D-1'-ribulosylformimino)-5-amino-1-(5''-phospho-D-ribosyl)-4-imidazolecarboxamide => D-erythro-1-(Imidazol-4-yl)glycerol 3-phosphate. N-(5'-Phospho-D-1'-ribulosylformimino)-5-amino-1-(5''-phospho-D-ribosyl)-4-imidazolecarboxamide + L-Glutamine <=> D-erythro-1-(Imidazol-4-yl)glycerol 3-phosphate + 1-(5'-Phosphoribosyl)-5-amino-4-imidazolecarboxamide + L-Glutamate (R04558, EC 4.3.2.10). Catalysed by imidazole glycerol-phosphate synthase subunit HisF: SPAB_00956; imidazole glycerol-phosphate synthase subunit HisH: SPAB_00958.
6) D-erythro-1-(Imidazol-4-yl)glycerol 3-phosphate => 3-(Imidazol-4-yl)-2-oxopropyl phosphate. D-erythro-1-(Imidazol-4-yl)glycerol 3-phosphate <=> 3-(Imidazol-4-yl)-2-oxopropyl phosphate + H2O (R03457, EC 4.2.1.19). Catalysed by imidazoleglycerol-phosphate dehydratase / histidinol-phosphatase: SPAB_00959.
7) 3-(Imidazol-4-yl)-2-oxopropyl phosphate => L-Histidinol phosphate. L-Histidinol phosphate + 2-Oxoglutarate <=> 3-(Imidazol-4-yl)-2-oxopropyl phosphate + L-Glutamate (R03243, EC 2.6.1.9). Catalysed by histidinol-phosphate aminotransferase: SPAB_00960.
8) L-Histidinol phosphate => L-Histidinol. L-Histidinol phosphate + H2O <=> L-Histidinol + Orthophosphate (R03013, EC 3.1.3.15). Catalysed by imidazoleglycerol-phosphate dehydratase / histidinol-phosphatase: SPAB_00959.
9) L-Histidinol => L-Histidinal. L-Histidinol + NAD+ <=> L-Histidinal + NADH + H+ (R03012, EC 1.1.1.23). Catalysed by histidinol dehydrogenase: SPAB_00961.
10) L-Histidinal => L-Histidine. L-Histidinal + H2O + NAD+ <=> L-Histidine + NADH + H+ (R01163, EC 1.1.1.23). Catalysed by histidinol dehydrogenase: SPAB_00961.

Shikimate pathway, phosphoenolpyruvate + erythrose-4P => chorismate (module M00022, complete in this genome)
1) Phosphoenolpyruvate + D-Erythrose 4-phosphate => 2-Dehydro-3-deoxy-D-arabino-heptonate 7-phosphate. Phosphoenolpyruvate + D-Erythrose 4-phosphate + H2O <=> 2-Dehydro-3-deoxy-D-arabino-heptonate 7-phosphate + Orthophosphate (R01826, EC 2.5.1.54). Catalysed by 3-deoxy-7-phosphoheptulonate synthase: SPAB_01989, SPAB_02763, SPAB_03381.
2) 2-Dehydro-3-deoxy-D-arabino-heptonate 7-phosphate => 3-Dehydroquinate. 2-Dehydro-3-deoxy-D-arabino-heptonate 7-phosphate <=> 3-Dehydroquinate + Orthophosphate (R03083, EC 4.2.3.4). Catalysed by 3-dehydroquinate synthase: SPAB_04338.
3) 3-Dehydroquinate => 3-Dehydroshikimate. 3-Dehydroquinate <=> 3-Dehydroshikimate + H2O (R03084, EC 4.2.1.10). Catalysed by 3-dehydroquinate dehydratase I: SPAB_01975.
4) 3-Dehydroshikimate => Shikimate. Shikimate + NADP+ <=> 3-Dehydroshikimate + NADPH + H+ (R02413, EC 1.1.1.25). Catalysed by shikimate dehydrogenase: SPAB_04242, SPAB_04800.
5) Shikimate => Shikimate 3-phosphate. ATP + Shikimate <=> ADP + Shikimate 3-phosphate (R02412, EC 2.7.1.71). Catalysed by shikimate kinase: SPAB_03202.
6) Shikimate 3-phosphate => 5-O-(1-Carboxyvinyl)-3-phosphoshikimate. Phosphoenolpyruvate + Shikimate 3-phosphate <=> Orthophosphate + 5-O-(1-Carboxyvinyl)-3-phosphoshikimate (R03460, EC 2.5.1.19). Catalysed by 3-phosphoshikimate 1-carboxyvinyltransferase: SPAB_02538.
7) 5-O-(1-Carboxyvinyl)-3-phosphoshikimate => Chorismate. 5-O-(1-Carboxyvinyl)-3-phosphoshikimate <=> Chorismate + Orthophosphate (R01714, EC 4.2.3.5). Catalysed by chorismate synthase: SPAB_00586.

Tryptophan biosynthesis, chorismate => tryptophan (module M00023, complete in this genome)
1) Chorismate => Anthranilate. Chorismate + Ammonia <=> Anthranilate + Pyruvate + H2O (R00985, EC 4.1.3.27). Catalysed by anthranilate synthase component I: SPAB_01522; anthranilate synthase/phosphoribosyltransferase: SPAB_01521. Alternatively: Chorismate + L-Glutamine <=> Anthranilate + Pyruvate + L-Glutamate (R00986, EC 4.1.3.27). Catalysed by anthranilate synthase component I: SPAB_01522; anthranilate synthase/phosphoribosyltransferase: SPAB_01521.
2) Anthranilate => N-(5-Phospho-D-ribosyl)anthranilate. N-(5-Phospho-D-ribosyl)anthranilate + Diphosphate <=> Anthranilate + 5-Phospho-alpha-D-ribose 1-diphosphate (R01073, EC 2.4.2.18). Catalysed by anthranilate synthase/phosphoribosyltransferase: SPAB_01521.
3) N-(5-Phospho-D-ribosyl)anthranilate <=> 1-(2-Carboxyphenylamino)-1-deoxy-D-ribulose 5-phosphate (R03509, EC 5.3.1.24). Catalysed by indole-3-glycerol phosphate synthase / phosphoribosylanthranilate isomerase: SPAB_01520.
4) 1-(2-Carboxyphenylamino)-1-deoxy-D-ribulose 5-phosphate => Indoleglycerol phosphate. 1-(2-Carboxyphenylamino)-1-deoxy-D-ribulose 5-phosphate <=> Indoleglycerol phosphate + CO2 + H2O (R03508, EC 4.1.1.48). Catalysed by indole-3-glycerol phosphate synthase / phosphoribosylanthranilate isomerase: SPAB_01520.
5) Indoleglycerol phosphate => L-Tryptophan. L-Serine + Indoleglycerol phosphate <=> L-Tryptophan + D-Glyceraldehyde 3-phosphate + H2O (R02722, EC 4.2.1.20). Catalysed by tryptophan synthase alpha chain: SPAB_01518; tryptophan synthase beta chain: SPAB_01519.

Glycolysis, core module involving three-carbon compounds (module M00002, complete in this genome)
1) Glycerone phosphate <=> D-Glyceraldehyde 3-phosphate. D-Glyceraldehyde 3-phosphate <=> Glycerone phosphate (R01015, EC 5.3.1.1). Catalysed by triosephosphate isomerase (TIM): SPAB_05055.
2) D-Glyceraldehyde 3-phosphate <=> 3-Phospho-D-glyceroyl phosphate. D-Glyceraldehyde 3-phosphate + Orthophosphate + NAD+ <=> 3-Phospho-D-glyceroyl phosphate + NADH + H+ (R01061, EC 1.2.1.12). Catalysed by glyceraldehyde 3-phosphate dehydrogenase (phosphorylating): SPAB_02056.
3) 3-Phospho-D-glyceroyl phosphate <=> 3-Phospho-D-glycerate. ATP + 3-Phospho-D-glycerate <=> ADP + 3-Phospho-D-glyceroyl phosphate (R01512, EC 2.7.2.3). Catalysed by phosphoglycerate kinase: SPAB_03827.
4) 3-Phospho-D-glycerate <=> 2-Phospho-D-glycerate. 2-Phospho-D-glycerate <=> 3-Phospho-D-glycerate (R01518, EC 5.4.2.11, 5.4.2.12). Catalysed by 2,3-bisphosphoglycerate-dependent phosphoglycerate mutase: SPAB_02750; 2,3-bisphosphoglycerate-independent phosphoglycerate mutase: SPAB_04601; 2,3-bisphosphoglycerate-dependent phosphoglycerate mutase: SPAB_05763.
5) 2-Phospho-D-glycerate <=> Phosphoenolpyruvate. 2-Phospho-D-glycerate <=> Phosphoenolpyruvate + H2O (R00658, EC 4.2.1.11). Catalysed by enolase 1/2/3: SPAB_03665.
6) Phosphoenolpyruvate => Pyruvate. ATP + Pyruvate <=> ADP + Phosphoenolpyruvate (R00200, EC 2.7.1.40). Catalysed by pyruvate kinase: SPAB_01278, SPAB_01951.

Ornithine biosynthesis, glutamate => ornithine (module M00028, complete in this genome)
1) L-Glutamate => N-Acetyl-L-glutamate. Acetyl-CoA + L-Glutamate <=> CoA + N-Acetyl-L-glutamate (R00259, EC 2.3.1.1). Catalysed by amino-acid N-acetyltransferase: SPAB_03723.
2) N-Acetyl-L-glutamate => N-Acetyl-L-glutamate 5-phosphate. ATP + N-Acetyl-L-glutamate <=> ADP + N-Acetyl-L-glutamate 5-phosphate (R02649, EC 2.7.2.8). Catalysed by acetylglutamate kinase: SPAB_05107.
3) N-Acetyl-L-glutamate 5-phosphate => N-Acetyl-L-glutamate 5-semialdehyde. N-Acetyl-L-glutamate 5-semialdehyde + Orthophosphate + NADP+ <=> N-Acetyl-L-glutamate 5-phosphate + NADPH + H+ (R03443, EC 1.2.1.38). Catalysed by N-acetyl-gamma-glutamyl-phosphate reductase: SPAB_05106.
4) N-Acetyl-L-glutamate 5-semialdehyde => N-Acetylornithine. N-Acetylornithine + 2-Oxoglutarate <=> N-Acetyl-L-glutamate 5-semialdehyde + L-Glutamate (R02283, EC 2.6.1.11). Catalysed by acetylornithine/N-succinyldiaminopimelate aminotransferase: SPAB_04314.
5) N-Acetylornithine => L-Ornithine. N-Acetylornithine + H2O <=> Acetate + L-Ornithine (R00669, EC 3.5.1.16). Catalysed by acetylornithine deacetylase: SPAB_05105.

Pentose phosphate pathway, non-oxidative phase, fructose-6P => ribose-5P (module M00007, complete in this genome)
1) D-Fructose 6-phosphate + D-Glyceraldehyde 3-phosphate <=> D-Erythrose 4-phosphate + D-Xylulose 5-phosphate (R01067, EC 2.2.1.1). Catalysed by transketolase: SPAB_00478, SPAB_00633, SPAB_00634, SPAB_02688, SPAB_02689, SPAB_03835.
2) D-Erythrose 4-phosphate + D-Fructose 6-phosphate <=> Sedoheptulose 7-phosphate + D-Glyceraldehyde 3-phosphate. Sedoheptulose 7-phosphate + D-Glyceraldehyde 3-phosphate <=> D-Erythrose 4-phosphate + D-Fructose 6-phosphate (R08575, EC 2.2.1.2). Catalysed by transaldolase: SPAB_00008, SPAB_00479.
3) Sedoheptulose 7-phosphate + D-Glyceraldehyde 3-phosphate <=> D-Ribose 5-phosphate + D-Xylulose 5-phosphate (R01641, EC 2.2.1.1). Catalysed by transketolase: SPAB_00478, SPAB_00633, SPAB_00634, SPAB_02688, SPAB_02689, SPAB_03835.
4) D-Xylulose 5-phosphate <=> D-Ribulose 5-phosphate. D-Ribulose 5-phosphate <=> D-Xylulose 5-phosphate (R01529, EC 5.1.3.1). Catalysed by ribulose-phosphate 3-epimerase: SPAB_04334, SPAB_05054.
5) D-Ribulose 5-phosphate <=> D-Ribose 5-phosphate. D-Ribose 5-phosphate <=> D-Ribulose 5-phosphate (R01056, EC 5.3.1.6). Catalysed by ribose 5-phosphate isomerase A: SPAB_03818.

Serine biosynthesis, glycerate-3P => serine (module M00020, complete in this genome)
1) 3-Phospho-D-glycerate <=> 3-Phosphonooxypyruvate. 3-Phospho-D-glycerate + NAD+ <=> 3-Phosphonooxypyruvate + NADH + H+ (R01513, EC 1.1.1.95). Catalysed by D-3-phosphoglycerate dehydrogenase / 2-oxoglutarate reductase: SPAB_03816.
2) 3-Phosphonooxypyruvate <=> O-Phospho-L-serine. O-Phospho-L-serine + 2-Oxoglutarate <=> 3-Phosphonooxypyruvate + L-Glutamate (R04173, EC 2.6.1.52). Catalysed by phosphoserine aminotransferase: SPAB_02539.
3) O-Phospho-L-serine => L-Serine. O-Phospho-L-serine + H2O <=> L-Serine + Orthophosphate (R00582, EC 3.1.3.3). Catalysed by phosphoserine phosphatase: SPAB_05756.

Phenylalanine biosynthesis, chorismate => phenylpyruvate => phenylalanine (module M00024, complete in this genome)
1) Chorismate <=> Prephenate (R01715, EC 5.4.99.5). Catalysed by chorismate mutase: SPAB_02089; chorismate mutase / prephenate dehydratase: SPAB_03378; chorismate mutase / prephenate dehydrogenase: SPAB_03380.
2) Prephenate => Phenylpyruvate. Prephenate <=> Phenylpyruvate + H2O + CO2 (R01373, EC 4.2.1.51, 4.2.1.91). Catalysed by cyclohexadienyl dehydratase: SPAB_01306, SPAB_02141, SPAB_02206; chorismate mutase / prephenate dehydratase: SPAB_03378.
3) Phenylpyruvate => L-Phenylalanine. L-Phenylalanine + 2-Oxoglutarate <=> Phenylpyruvate + L-Glutamate (R00694, EC 2.6.1.1, 2.6.1.57, 2.6.1.9). Catalysed by aspartate aminotransferase: SPAB_02515; histidinol-phosphate aminotransferase: SPAB_00960; aromatic-amino-acid transaminase: SPAB_05233.

Tyrosine biosynthesis, chorismate => HPP => tyrosine (module M00025, complete in this genome)
1) Chorismate => Prephenate. Reaction R01715 (SPAB_02089, SPAB_03378, SPAB_03380), as in step 1 of module M00024.
2) Prephenate => 3-(4-Hydroxyphenyl)pyruvate. Prephenate + NAD+ <=> 3-(4-Hydroxyphenyl)pyruvate + CO2 + NADH + H+ (R01728, EC 1.3.1.12). Catalysed by chorismate mutase / prephenate dehydrogenase: SPAB_03380.
3) 3-(4-Hydroxyphenyl)pyruvate => L-Tyrosine. L-Tyrosine + 2-Oxoglutarate <=> 3-(4-Hydroxyphenyl)pyruvate + L-Glutamate (R00734, EC 2.6.1.1, 2.6.1.57, 2.6.1.9). Catalysed by aspartate aminotransferase: SPAB_02515; histidinol-phosphate aminotransferase: SPAB_00960; aromatic-amino-acid transaminase: SPAB_05233.

Citrate cycle, first carbon oxidation, oxaloacetate => 2-oxoglutarate (module M00010, complete in this genome)
1) Oxaloacetate + Acetyl-CoA => Citrate. Citrate + CoA <=> Acetyl-CoA + H2O + Oxaloacetate (R00351, EC 2.3.3.1, 2.3.3.5). Catalysed by citrate synthase: SPAB_02803; 2-methylcitrate synthase: SPAB_03228.
2) Citrate => Isocitrate. Citrate <=> cis-Aconitate + H2O (R01325, EC 4.2.1.3). Catalysed by aconitate hydratase: SPAB_01539; aconitate hydratase 2 / 2-methylisocitrate dehydratase: SPAB_00197. Then: Isocitrate <=> cis-Aconitate + H2O (R01900, EC 4.2.1.3). Catalysed by aconitate hydratase: SPAB_01539; aconitate hydratase 2 / 2-methylisocitrate dehydratase: SPAB_00197. Alternatively: Citrate <=> Isocitrate (R01324, EC 4.2.1.3). Catalysed by aconitate hydratase: SPAB_01539; aconitate hydratase 2 / 2-methylisocitrate dehydratase: SPAB_00197.
3) Isocitrate => 2-Oxoglutarate. Isocitrate + NADP+ <=> Oxalosuccinate + NADPH + H+ (R01899, EC 1.1.1.42). Catalysed by isocitrate dehydrogenase: SPAB_02276. Then: Oxalosuccinate <=> 2-Oxoglutarate + CO2 (R00268, EC 1.1.1.42). Catalysed by isocitrate dehydrogenase: SPAB_02276. Alternatively: Isocitrate + NADP+ <=> 2-Oxoglutarate + CO2 + NADPH + H+ (R00267, EC 1.1.1.42). Catalysed by isocitrate dehydrogenase: SPAB_02276.

Proline biosynthesis, glutamate => proline (module M00015, complete in this genome)
1) L-Glutamate => L-Glutamyl 5-phosphate. ATP + L-Glutamate <=> ADP + L-Glutamyl 5-phosphate (R00239, EC 2.7.2.11). Catalysed by glutamate 5-kinase: SPAB_03279.
2) L-Glutamyl 5-phosphate => L-Glutamate 5-semialdehyde. L-Glutamate 5-semialdehyde + Orthophosphate + NADP+ <=> L-Glutamyl 5-phosphate + NADPH + H+ (R03313, EC 1.2.1.41). Catalysed by glutamate-5-semialdehyde dehydrogenase: SPAB_03278.
3) L-Glutamate 5-semialdehyde => (S)-1-Pyrroline-5-carboxylate. L-Glutamate 5-semialdehyde <=> (S)-1-Pyrroline-5-carboxylate + H2O (R03314). Non-enzymatic.
4) (S)-1-Pyrroline-5-carboxylate => L-Proline. L-Proline + NADP+ <=> (S)-1-Pyrroline-5-carboxylate + NADPH + H+ (R01251, EC 1.5.1.2). Catalysed by pyrroline-5-carboxylate reductase: SPAB_03204.

Arginine biosynthesis, ornithine => arginine (module M00844, complete in this genome)
1) Carbamoyl phosphate + L-Ornithine => L-Citrulline. Carbamoyl phosphate + L-Ornithine <=> Orthophosphate + L-Citrulline (R01398, EC 2.1.3.3). Catalysed by ornithine carbamoyltransferase: SPAB_05619, SPAB_05626.
2) L-Citrulline + L-Aspartate => N-(L-Arginino)succinate. ATP + L-Citrulline + L-Aspartate <=> AMP + Diphosphate + N-(L-Arginino)succinate (R01954, EC 6.3.4.5). Catalysed by argininosuccinate synthase: SPAB_04102.
3) N-(L-Arginino)succinate => L-Arginine + Fumarate. N-(L-Arginino)succinate <=> Fumarate + L-Arginine (R01086, EC 4.3.2.1). Catalysed by argininosuccinate lyase: SPAB_05108.

Cysteine biosynthesis, serine => cysteine (module M00021, complete in this genome)
1) L-Serine => O-Acetyl-L-serine. L-Serine + Acetyl-CoA <=> O-Acetyl-L-serine + CoA (R00586, EC 2.3.1.30). Catalysed by serine O-acetyltransferase: SPAB_04596.
2) O-Acetyl-L-serine + Hydrogen sulfide => L-Cysteine. O-Acetyl-L-serine + Hydrogen sulfide <=> L-Cysteine + Acetate (R00897, EC 2.5.1.47). Catalysed by cysteine synthase: SPAB_00526, SPAB_03117.

Isoleucine biosynthesis, pyruvate => 2-oxobutanoate (module M00535, partly present)
1) Pyruvate => (R)-2-Methylmalate. Reaction R07399. No gene is listed for this step.
2) (R)-2-Methylmalate => 2-Methylmaleate. (R)-2-Methylmalate <=> 2-Methylmaleate + H2O (R03896, EC 4.2.1.35). Catalysed by 3-isopropylmalate/(R)-2-methylmalate dehydratase large subunit: SPAB_00141, SPAB_03271; 3-isopropylmalate/(R)-2-methylmalate dehydratase small subunit: SPAB_00140, SPAB_03270.
3) 2-Methylmaleate => D-erythro-3-Methylmalate. 2-Methylmaleate + H2O <=> D-erythro-3-Methylmalate (R03898, EC 4.2.1.35). Catalysed by 3-isopropylmalate/(R)-2-methylmalate dehydratase large subunit: SPAB_00141, SPAB_03271; 3-isopropylmalate/(R)-2-methylmalate dehydratase small subunit: SPAB_00140, SPAB_03270.
4) D-erythro-3-Methylmalate => 2-Oxobutanoate. 2-Oxobutanoate + CO2 + NADH + H+ <=> D-erythro-3-Methylmalate + NAD+ (R00994, EC 1.1.1.85). Catalysed by 3-isopropylmalate dehydrogenase: SPAB_00142.

Cysteine biosynthesis, methionine => cysteine (module M00609, partly present)
1) L-Methionine => S-Adenosyl-L-methionine. Orthophosphate + Diphosphate + S-Adenosyl-L-methionine <=> ATP + L-Methionine + H2O (R00177, EC 2.5.1.6). Catalysed by S-adenosylmethionine synthetase: SPAB_03853.
2) S-Adenosyl-L-methionine => S-Adenosyl-L-homocysteine. Reaction R10404. No gene is listed for this step.
3) S-Adenosyl-L-homocysteine => S-Ribosyl-L-homocysteine. S-Adenosyl-L-homocysteine + H2O <=> S-Ribosyl-L-homocysteine + Adenine (R00194, EC 3.2.2.9). Catalysed by adenosylhomocysteine nucleosidase: SPAB_00265.
4) S-Ribosyl-L-homocysteine => L-Homocysteine. S-Ribosyl-L-homocysteine <=> (S)-4,5-Dihydroxypentane-2,3-dione + L-Homocysteine (R01291, EC 4.4.1.21). Catalysed by S-ribosylhomocysteine lyase: SPAB_03501.
5) L-Homocysteine => L-Cystathionine. Reaction R10305. No gene is listed for this step.
6) L-Cystathionine => L-Cysteine. Reaction R01001. No gene is listed for this step.

Formaldehyde assimilation, ribulose monophosphate pathway (module M00345, partly present)
1) D-Ribulose 5-phosphate + Formaldehyde <=> D-arabino-Hex-3-ulose 6-phosphate. Reaction R05338. No gene is listed for this step.
2) D-arabino-Hex-3-ulose 6-phosphate <=> D-Fructose 6-phosphate. Reaction R05339. No gene is listed for this step.
3) D-Fructose 6-phosphate <=> D-Fructose 1,6-bisphosphate. ATP + D-Fructose 6-phosphate <=> ADP + D-Fructose 1,6-bisphosphate (R00756, EC 2.7.1.11). Catalysed by 6-phosphofructokinase 1: SPAB_05034; 6-phosphofructokinase 2: SPAB_02014.
4) D-Fructose 1,6-bisphosphate <=> D-Glyceraldehyde 3-phosphate. D-Fructose 1,6-bisphosphate <=> Glycerone phosphate + D-Glyceraldehyde 3-phosphate (R01068, EC 4.1.2.13). Catalysed by fructose-bisphosphate aldolase, class II: SPAB_03826; fructose-bisphosphate aldolase, class I: SPAB_00882.

Further reactions
  N-Acetyl-L-citrulline => L-Citrulline. N-Acetyl-L-citrulline + H2O <=> Acetate + L-Citrulline (R09107, EC 3.5.1.16). Catalysed by acetylornithine deacetylase: SPAB_05105.
  L-Threonine => 2-Oxobutanoate. L-Threonine <=> 2-Oxobutanoate + Ammonia (R00996, EC 4.3.1.19). Catalysed by threonine dehydratase: SPAB_04047, SPAB_04850.
  O-Phospho-L-homoserine => L-Threonine. O-Phospho-L-homoserine + H2O <=> L-Threonine + Orthophosphate (R01466, EC 4.2.3.1). Catalysed by threonine synthase: SPAB_00004.
  Prephenate => L-Arogenate. Oxaloacetate + L-Arogenate <=> L-Aspartate + Prephenate (R01731, EC 2.6.1.57). Catalysed by aromatic-amino-acid transaminase: SPAB_05233.
  L-Arogenate => L-Phenylalanine. L-Arogenate <=> L-Phenylalanine + H2O + CO2 (R00691, EC 4.2.1.51, 4.2.1.91). Catalysed by cyclohexadienyl dehydratase: SPAB_01306, SPAB_02141, SPAB_02206; chorismate mutase / prephenate dehydratase: SPAB_03378.
  D-Ribose 5-phosphate => 5-Phospho-alpha-D-ribose 1-diphosphate. ATP + D-Ribose 5-phosphate <=> AMP + 5-Phospho-alpha-D-ribose 1-diphosphate (R01049, EC 2.7.6.1). Catalysed by ribose-phosphate pyrophosphokinase: SPAB_01446.
  3-Methyl-2-oxobutanoic acid => alpha-Isopropylmalate. alpha-Isopropylmalate + CoA <=> Acetyl-CoA + 3-Methyl-2-oxobutanoic acid + H2O (R01213, EC 2.3.3.13). Catalysed by 2-isopropylmalate synthase: SPAB_00143.
  alpha-Isopropylmalate => (2R,3S)-3-Isopropylmalate. (2R,3S)-3-Isopropylmalate <=> alpha-Isopropylmalate (R10170, EC 4.2.1.33). Catalysed by 3-isopropylmalate/(R)-2-methylmalate dehydratase large subunit: SPAB_00141, SPAB_03271; 3-isopropylmalate/(R)-2-methylmalate dehydratase small subunit: SPAB_00140, SPAB_03270.
  (2R,3S)-3-Isopropylmalate => 4-Methyl-2-oxopentanoate. (2R,3S)-3-Isopropylmalate + NAD+ <=> 4-Methyl-2-oxopentanoate + CO2 + NADH + H+ (R10052, EC 1.1.1.85). Catalysed by 3-isopropylmalate dehydrogenase: SPAB_00142.
  L-Aspartate <=> Oxaloacetate. L-Aspartate + 2-Oxoglutarate <=> Oxaloacetate + L-Glutamate (R00355, EC 2.6.1.1). Catalysed by aspartate aminotransferase: SPAB_02515.
  L-Aspartate => L-Asparagine. ATP + L-Aspartate + Ammonia <=> AMP + Diphosphate + L-Asparagine (R00483, EC 6.3.1.1). Catalysed by aspartate--ammonia ligase: SPAB_04821.
  L-Aspartate => L-Asparagine. ATP + L-Aspartate + L-Glutamine + H2O <=> AMP + Diphosphate + L-Asparagine + L-Glutamate (R00578, EC 6.3.5.4). Catalysed by asparagine synthase (glutamine-hydrolysing): SPAB_02863.
  L-Glutamate => L-Glutamine. ATP + L-Glutamate + Ammonia <=> ADP + Orthophosphate + L-Glutamine (R00253, EC 6.3.1.2). Catalysed by glutamine synthetase: SPAB_04970.
  L-Glutamine => L-Glutamate. 2 L-Glutamate + NADP+ <=> L-Glutamine + 2-Oxoglutarate + NADPH + H+ (R00114, EC 1.4.1.13). Catalysed by glutamate synthase (NADPH) large chain: SPAB_04152; glutamate synthase (NADPH) small chain: SPAB_04154.
  L-Threonine <=> Glycine. L-Threonine <=> Glycine + Acetaldehyde (R00751, EC 4.1.2.48). Catalysed by threonine aldolase: SPAB_02590.
  Glycine <=> L-Serine. 5,10-Methylenetetrahydrofolate + Glycine + H2O <=> Tetrahydrofolate + L-Serine (R00945, EC 2.1.2.1). Catalysed by glycine hydroxymethyltransferase: SPAB_00375.
  L-Serine => Pyruvate. L-Serine <=> Pyruvate + Ammonia (R00220, EC 4.3.1.17, 4.3.1.19). Catalysed by L-serine dehydratase: SPAB_00816, SPAB_01388, SPAB_03695, SPAB_04043; threonine dehydratase: SPAB_04047, SPAB_04850.
  2-Oxoglutarate <=> L-Glutamate. L-Alanine + 2-Oxoglutarate <=> Pyruvate + L-Glutamate (R00258, EC 2.6.1.2). Catalysed by alanine-synthesizing transaminase: SPAB_00645.
  (S)-1-Pyrroline-5-carboxylate => L-Proline. L-Proline + NAD+ <=> (S)-1-Pyrroline-5-carboxylate + NADH + H+ (R01248, EC 1.5.1.2). Catalysed by pyrroline-5-carboxylate reductase: SPAB_03204.
  O-Phospho-L-serine => L-Cysteine. O-Phospho-L-serine + Hydrogen sulfide <=> L-Cysteine + Orthophosphate (R07274, EC 2.5.1.47). Catalysed by cysteine synthase: SPAB_00526, SPAB_03117.
  O-Acetyl-L-serine => S-Sulfo-L-cysteine. O-Acetyl-L-serine + Thiosulfate <=> S-Sulfo-L-cysteine + Acetate (R03132, EC 2.5.1.144). Catalysed by S-sulfo-L-cysteine synthase (O-acetyl-L-serine-dependent): SPAB_00514.
  L-Histidinol => L-Histidine. L-Histidinol + 2 NAD+ + H2O <=> L-Histidine + 2 NADH + 2 H+ (R01158, EC 1.1.1.23). Catalysed by histidinol dehydrogenase: SPAB_00961.
  L-Leucine <=> 4-Methyl-2-oxopentanoate. L-Leucine + 2-Oxoglutarate <=> 4-Methyl-2-oxopentanoate + L-Glutamate (R01090, EC 2.6.1.42). Catalysed by branched-chain amino acid aminotransferase: SPAB_04848.

Modules complete in this genome
  Valine/isoleucine biosynthesis, pyruvate => valine / 2-oxobutanoate => isoleucine (M00019)
  Serine biosynthesis, glycerate-3P => serine (M00020)
  Cysteine biosynthesis, serine => cysteine (M00021)
  Shikimate pathway, phosphoenolpyruvate + erythrose-4P => chorismate (M00022)
  Tryptophan biosynthesis, chorismate => tryptophan (M00023)
  Phenylalanine biosynthesis, chorismate => phenylpyruvate => phenylalanine (M00024)
  Tyrosine biosynthesis, chorismate => HPP => tyrosine (M00025)
  Histidine biosynthesis, PRPP => histidine (M00026)
  Ornithine biosynthesis, glutamate => ornithine (M00028)
  Citrate cycle, first carbon oxidation, oxaloacetate => 2-oxoglutarate (M00010)
  Glycolysis, core module involving three-carbon compounds (M00002)
  PRPP biosynthesis, ribose-5P => PRPP (M00005)
  Pentose phosphate pathway, non-oxidative phase, fructose-6P => ribose-5P (M00007)
  Proline biosynthesis, glutamate => proline (M00015)
  Lysine biosynthesis, succinyl-DAP pathway, aspartate => lysine (M00016)
  Methionine biosynthesis, aspartate => homoserine => methionine (M00017)
  Threonine biosynthesis, aspartate => homoserine => threonine (M00018)
  Isoleucine biosynthesis, threonine => 2-oxobutanoate => isoleucine (M00570)
  Leucine biosynthesis, 2-oxoisovalerate => 2-oxoisocaproate (M00432)
  Arginine biosynthesis, ornithine => arginine (M00844)
